One subsystem of 291645.0 (lanl/friendlyNets), a genome-scale metabolic model of Bacteroides nordii: 4 reactions and 5 genes.
The model file names no subsystems; reactions are grouped by the subsystem or pathway that their identifiers have in BiGG, VMH, KEGG or MetaCyc, so a group may be only a fragment of its pathway.

1. S-(hydroxymethyl)glutathione synthase, EC 4.4.1.22
   Formaldehyde + GSH <-> S-(Hydroxymethyl)glutathione  (cytosol)

2. ATP:D-fructose-6-phosphate 1-phosphotransferase, EC 2.7.1.11
   D-fructose-6-phosphate + ATP -> D-fructose-1,6-bisphosphate + ADP + H+  (cytosol)
   Genes: WP_234130166.1 or pfkA [WP_002559450.1]

3. D-Fructose-1,6-bisphosphate 1-phosphohydrolase, EC 3.1.3.11
   H2O + D-fructose-1,6-bisphosphate -> Phosphate + D-fructose-6-phosphate  (cytosol)
   Genes: K8P02_RS09685 [WP_002560716.1]

4. D-fructose-1,6-bisphosphate D-glyceraldehyde-3-phosphate-lyase (glycerone-phosphate-forming), EC 4.1.2.13
   D-fructose-1,6-bisphosphate <-> Glycerone-phosphate + Glyceraldehyde3-phosphate  (cytosol)
   Genes: K8P02_RS11965 [WP_007486405.1] or K8P02_RS12395 [WP_002561098.1]

Genes: WP_234130166.1, pfkA, K8P02_RS09685, K8P02_RS11965, K8P02_RS12395

Subsystem: Methane metabolism